Carbon metabolism - Chryseobacterium capnotolerans
KEGG pathway ccao01200
Organism: Chryseobacterium capnotolerans (Prokaryotes > Bacteria > Bacteroidota > Chryseobacterium)
Derived from the reference map by orthology, which does not show that the pathway is active here.
Class: Pathway map

## Pentose phosphate pathway (Pentose phosphate cycle) (module M00004, complete in this genome)
1) beta-D-Glucose 6-phosphate => D-Glucono-1,5-lactone 6-phosphate. beta-D-Glucose 6-phosphate + NADP+ <=> D-Glucono-1,5-lactone 6-phosphate + NADPH + H+ (R02736, EC 1.1.1.363, 1.1.1.49). Catalysed by glucose-6-phosphate 1-dehydrogenase: H5J24_06150. Alternatively: beta-D-Glucose 6-phosphate + NAD+ <=> D-Glucono-1,5-lactone 6-phosphate + NADH + H+ (R10907, EC 1.1.1.363). Catalysed by glucose-6-phosphate 1-dehydrogenase: H5J24_06150.
2) D-Glucono-1,5-lactone 6-phosphate => 6-Phospho-D-gluconate. D-Glucono-1,5-lactone 6-phosphate + H2O <=> 6-Phospho-D-gluconate (R02035, EC 3.1.1.31). Catalysed by 6-phosphogluconolactonase: pgl (H5J24_06145).
3) 6-Phospho-D-gluconate => D-Ribulose 5-phosphate. 6-Phospho-D-gluconate + NADP+ <=> D-Ribulose 5-phosphate + CO2 + NADPH + H+ (R01528, EC 1.1.1.44). Catalysed by 6-phosphogluconate dehydrogenase: gndA (H5J24_06155). Alternatively: 6-Phospho-D-gluconate + NAD+ <=> D-Ribulose 5-phosphate + CO2 + NADH + H+ (R10221, EC 1.1.1.343). Catalysed by 6-phosphogluconate dehydrogenase: gndA.
4) D-Ribulose 5-phosphate <=> D-Xylulose 5-phosphate (R01529, EC 5.1.3.1). Catalysed by ribulose-phosphate 3-epimerase: H5J24_11540.
5) From the product of step 3: D-Ribulose 5-phosphate <=> D-Ribose 5-phosphate. D-Ribose 5-phosphate <=> D-Ribulose 5-phosphate (R01056, EC 5.3.1.6). Catalysed by ribose 5-phosphate isomerase B: rpiB (H5J24_22780).
6) D-Ribose 5-phosphate + D-Xylulose 5-phosphate <=> Sedoheptulose 7-phosphate + D-Glyceraldehyde 3-phosphate. Sedoheptulose 7-phosphate + D-Glyceraldehyde 3-phosphate <=> D-Ribose 5-phosphate + D-Xylulose 5-phosphate (R01641, EC 2.2.1.1). Catalysed by transketolase: H5J24_17635, H5J24_17640.
7) Sedoheptulose 7-phosphate + D-Glyceraldehyde 3-phosphate <=> D-Erythrose 4-phosphate + D-Fructose 6-phosphate (R08575, EC 2.2.1.2). Catalysed by transaldolase: fsa (H5J24_07905).
8) D-Erythrose 4-phosphate + D-Xylulose 5-phosphate <=> D-Fructose 6-phosphate + D-Glyceraldehyde 3-phosphate. D-Fructose 6-phosphate + D-Glyceraldehyde 3-phosphate <=> D-Erythrose 4-phosphate + D-Xylulose 5-phosphate (R01067, EC 2.2.1.1). Catalysed by transketolase: H5J24_17635, H5J24_17640.
9) D-Fructose 6-phosphate <=> alpha-D-Glucose 6-phosphate. alpha-D-Glucose 6-phosphate <=> D-Fructose 6-phosphate (R13199, EC 5.3.1.9). Catalysed by glucose-6-phosphate isomerase: pgi (H5J24_23980).
10) alpha-D-Glucose 6-phosphate <=> beta-D-Glucose 6-phosphate (R02739, EC 5.3.1.9). Catalysed by glucose-6-phosphate isomerase: pgi.

## Glycolysis (Embden-Meyerhof pathway), glucose => pyruvate (module M00001, complete in this genome)
1) alpha-D-Glucose => alpha-D-Glucose 6-phosphate. ATP + alpha-D-Glucose <=> ADP + alpha-D-Glucose 6-phosphate (R01786, EC 2.7.1.2). Catalysed by glucokinase: H5J24_14925; glucokinase: H5J24_23385.
2) alpha-D-Glucose 6-phosphate <=> D-Fructose 6-phosphate. Reaction R13199 (pgi), as in step 9 of module M00004.
3) D-Fructose 6-phosphate => D-Fructose 1,6-bisphosphate. ATP + D-Fructose 6-phosphate <=> ADP + D-Fructose 1,6-bisphosphate (R00756, EC 2.7.1.11). Catalysed by 6-phosphofructokinase 1: pfkA (H5J24_01885).
4) D-Fructose 1,6-bisphosphate <=> Glycerone phosphate + D-Glyceraldehyde 3-phosphate (R01068, EC 4.1.2.13). Catalysed by fructose-bisphosphate aldolase, class II: fbaA (H5J24_22405).
5) Glycerone phosphate <=> D-Glyceraldehyde 3-phosphate. D-Glyceraldehyde 3-phosphate <=> Glycerone phosphate (R01015, EC 5.3.1.1). Catalysed by triosephosphate isomerase (TIM): H5J24_14745.
6) D-Glyceraldehyde 3-phosphate <=> 3-Phospho-D-glyceroyl phosphate. D-Glyceraldehyde 3-phosphate + Orthophosphate + NAD+ <=> 3-Phospho-D-glyceroyl phosphate + NADH + H+ (R01061, EC 1.2.1.12). Catalysed by glyceraldehyde 3-phosphate dehydrogenase (phosphorylating): gap (H5J24_01880).
7) 3-Phospho-D-glyceroyl phosphate <=> 3-Phospho-D-glycerate. ATP + 3-Phospho-D-glycerate <=> ADP + 3-Phospho-D-glyceroyl phosphate (R01512, EC 2.7.2.3). Catalysed by phosphoglycerate kinase: H5J24_22775.
8) 3-Phospho-D-glycerate <=> 2-Phospho-D-glycerate. 2-Phospho-D-glycerate <=> 3-Phospho-D-glycerate (R01518, EC 5.4.2.11, 5.4.2.12). Catalysed by 2,3-bisphosphoglycerate-dependent phosphoglycerate mutase: H5J24_09860; 2,3-bisphosphoglycerate-independent phosphoglycerate mutase: H5J24_11215.
9) 2-Phospho-D-glycerate <=> Phosphoenolpyruvate. 2-Phospho-D-glycerate <=> Phosphoenolpyruvate + H2O (R00658, EC 4.2.1.11). Catalysed by enolase 1/2/3: eno (H5J24_20025).
10) Phosphoenolpyruvate => Pyruvate. ATP + Pyruvate <=> ADP + Phosphoenolpyruvate (R00200, EC 2.7.1.40). Catalysed by pyruvate kinase: pyk (H5J24_00865).

## Citrate cycle (TCA cycle, Krebs cycle) (module M00009, complete in this genome)
1) Acetyl-CoA + Oxaloacetate <=> Citrate. Citrate + CoA <=> Acetyl-CoA + H2O + Oxaloacetate (R00351, EC 2.3.3.1, 2.3.3.5). Catalysed by citrate synthase: H5J24_20020; 2-methylcitrate synthase: prpC (H5J24_05965).
2) Citrate => Isocitrate. Citrate <=> cis-Aconitate + H2O (R01325, EC 4.2.1.3). Catalysed by aconitate hydratase 2 / 2-methylisocitrate dehydratase: H5J24_24240; aconitate hydratase A / 2-methylisocitrate dehydratase: H5J24_24235. Then: Isocitrate <=> cis-Aconitate + H2O (R01900, EC 4.2.1.3). Catalysed by aconitate hydratase 2 / 2-methylisocitrate dehydratase: H5J24_24240; aconitate hydratase A / 2-methylisocitrate dehydratase: H5J24_24235. Alternatively: Citrate <=> Isocitrate (R01324, EC 4.2.1.3). Catalysed by aconitate hydratase 2 / 2-methylisocitrate dehydratase: H5J24_24240; aconitate hydratase A / 2-methylisocitrate dehydratase: H5J24_24235.
3) Isocitrate => 2-Oxoglutarate. Isocitrate + NADP+ <=> Oxalosuccinate + NADPH + H+ (R01899, EC 1.1.1.42). Catalysed by isocitrate dehydrogenase: H5J24_07080. Then: Oxalosuccinate <=> 2-Oxoglutarate + CO2 (R00268, EC 1.1.1.42). Catalysed by isocitrate dehydrogenase: H5J24_07080. Alternatively: Isocitrate + NADP+ <=> 2-Oxoglutarate + CO2 + NADPH + H+ (R00267, EC 1.1.1.42). Catalysed by isocitrate dehydrogenase: H5J24_07080.
4) 2-Oxoglutarate + Enzyme N6-(lipoyl)lysine => [Dihydrolipoyllysine-residue succinyltransferase] S-succinyldihydrolipoyllysine. 2-Oxoglutarate + Thiamin diphosphate <=> 3-Carboxy-1-hydroxypropyl-ThPP + CO2 (R00621, EC 1.2.4.2). Catalysed by 2-oxoglutarate dehydrogenase E1 component: H5J24_08290. Then: 3-Carboxy-1-hydroxypropyl-ThPP + Enzyme N6-(lipoyl)lysine <=> [Dihydrolipoyllysine-residue succinyltransferase] S-succinyldihydrolipoyllysine + Thiamin diphosphate (R03316, EC 1.2.4.2). Catalysed by 2-oxoglutarate dehydrogenase E1 component: H5J24_08290. Alternatively: 2-Oxoglutarate + Enzyme N6-(lipoyl)lysine <=> [Dihydrolipoyllysine-residue succinyltransferase] S-succinyldihydrolipoyllysine + CO2 (R01700, EC 1.2.4.2). Catalysed by 2-oxoglutarate dehydrogenase E1 component: H5J24_08290.
5) [Dihydrolipoyllysine-residue succinyltransferase] S-succinyldihydrolipoyllysine => Succinyl-CoA + Enzyme N6-(dihydrolipoyl)lysine. Succinyl-CoA + Enzyme N6-(dihydrolipoyl)lysine <=> CoA + [Dihydrolipoyllysine-residue succinyltransferase] S-succinyldihydrolipoyllysine (R02570, EC 2.3.1.61). Catalysed by 2-oxoglutarate dehydrogenase E2 component (dihydrolipoamide succinyltransferase): odhB (H5J24_08295), H5J24_08385.
6) Enzyme N6-(dihydrolipoyl)lysine => Enzyme N6-(lipoyl)lysine. Enzyme N6-(dihydrolipoyl)lysine + NAD+ <=> Enzyme N6-(lipoyl)lysine + NADH + H+ (R07618, EC 1.8.1.4). Catalysed by dihydrolipoyl dehydrogenase: lpdA (H5J24_05810), lpdA (H5J24_08000), lpdA (H5J24_13330).
7) Succinyl-CoA <=> Succinate. ATP + Succinate + CoA <=> ADP + Orthophosphate + Succinyl-CoA (R00405, EC 6.2.1.5). Catalysed by succinyl-CoA synthetase alpha subunit: sucD (H5J24_03425); succinyl-CoA synthetase beta subunit: sucC (H5J24_01955). Alternatively: Succinyl-CoA + Acetate <=> Acetyl-CoA + Succinate (R10343, EC 2.8.3.18). Catalysed by succinyl-CoA:acetate CoA-transferase: H5J24_17375.
8) Succinate <=> Fumarate. Quinone + Succinate <=> Hydroquinone + Fumarate (R02164, EC 1.3.5.1). Catalysed by succinate dehydrogenase flavoprotein subunit: H5J24_00785, H5J24_03830; succinate dehydrogenase iron-sulfur subunit: H5J24_00790; succinate dehydrogenase cytochrome b subunit: H5J24_00780, H5J24_03835.
9) Fumarate <=> (S)-Malate. (S)-Malate <=> Fumarate + H2O (R01082, EC 4.2.1.2). Catalysed by fumarate hydratase, class I: H5J24_23820; fumarate hydratase, class II: fumC (H5J24_23815).
10) (S)-Malate => Oxaloacetate. (S)-Malate + NAD+ <=> Oxaloacetate + NADH + H+ (R00342, EC 1.1.1.37). Catalysed by malate dehydrogenase: H5J24_03865. Alternatively: (S)-Malate + Quinone <=> Oxaloacetate + Hydroquinone (R00361, EC 1.1.5.4). Catalysed by malate dehydrogenase (quinone): mqo (H5J24_18095).

## Methylcitrate cycle (module M00982, complete in this genome)
1) Oxaloacetate + Propanoyl-CoA <=> 2-Methylcitrate. 2-Methylcitrate + CoA <=> Propanoyl-CoA + Oxaloacetate + H2O (R00931, EC 2.3.3.5). Catalysed by 2-methylcitrate synthase: prpC.
2) 2-Methylcitrate => 2-Methyl-trans-aconitate. Reaction R11263. No gene is listed for this step.
3) 2-Methyl-trans-aconitate => (Z)-But-2-ene-1,2,3-tricarboxylate. Reaction R11264. No gene is listed for this step.
  Alternative to steps 2-3: 2-Methylcitrate => (Z)-But-2-ene-1,2,3-tricarboxylate. 2-Methylcitrate <=> (Z)-But-2-ene-1,2,3-tricarboxylate + H2O (R04424, EC 4.2.1.79). Catalysed by 2-methylcitrate dehydratase: H5J24_05960.
4) (Z)-But-2-ene-1,2,3-tricarboxylate <=> (2S,3R)-3-Hydroxybutane-1,2,3-tricarboxylate. (2S,3R)-3-Hydroxybutane-1,2,3-tricarboxylate <=> (Z)-But-2-ene-1,2,3-tricarboxylate + H2O (R04425, EC 4.2.1.99). Catalysed by aconitate hydratase 2 / 2-methylisocitrate dehydratase: H5J24_24240; aconitate hydratase A / 2-methylisocitrate dehydratase: H5J24_24235.
5) (2S,3R)-3-Hydroxybutane-1,2,3-tricarboxylate <=> Succinate. (2S,3R)-3-Hydroxybutane-1,2,3-tricarboxylate <=> Pyruvate + Succinate (R00409, EC 4.1.3.30). Catalysed by isocitrate/methylisocitrate lyase: aceA (H5J24_02610); methylisocitrate lyase: prpB (H5J24_05970).
6) Succinate <=> Fumarate. Reaction R02164 (H5J24_00785, H5J24_03830, H5J24_00790, H5J24_00780, H5J24_03835), as in step 8 of module M00009.
7) Fumarate <=> (S)-Malate. Reaction R01082 (H5J24_23820, fumC), as in step 9 of module M00009.
8) (S)-Malate => Oxaloacetate. Reaction R00342 (H5J24_03865), as in step 10 of module M00009. Alternatively: Reaction R00361 (mqo), as in step 10 of module M00009.

## Glyoxylate cycle (module M00012, complete in this genome)
1) Acetyl-CoA + Oxaloacetate <=> Citrate. Reaction R00351 (H5J24_20020, prpC), as in step 1 of module M00009.
2) Citrate => cis-Aconitate. Reaction R01325 (H5J24_24240, H5J24_24235), as in step 2 of module M00009.
3) cis-Aconitate => Isocitrate. Reaction R01900 (H5J24_24240, H5J24_24235), as in step 2 of module M00009.
4) Isocitrate => Glyoxylate. Isocitrate <=> Succinate + Glyoxylate (R00479, EC 4.1.3.1). Catalysed by isocitrate/methylisocitrate lyase: aceA.
5) Acetyl-CoA + Glyoxylate <=> (S)-Malate. (S)-Malate + CoA <=> Acetyl-CoA + H2O + Glyoxylate (R00472, EC 2.3.3.9). Catalysed by malate synthase: aceB (H5J24_02605).
6) (S)-Malate <=> Oxaloacetate. Reaction R00342 (H5J24_03865), as in step 10 of module M00009.

## Cysteine biosynthesis, serine => cysteine (module M00021, complete in this genome)
1) L-Serine => O-Acetyl-L-serine. L-Serine + Acetyl-CoA <=> O-Acetyl-L-serine + CoA (R00586, EC 2.3.1.30). Catalysed by serine O-acetyltransferase: H5J24_09645, H5J24_20975.
2) O-Acetyl-L-serine + Hydrogen sulfide => L-Cysteine. O-Acetyl-L-serine + Hydrogen sulfide <=> L-Cysteine + Acetate (R00897, EC 2.5.1.47). Catalysed by cysteine synthase: cysK (H5J24_09640), H5J24_24090.

## Reductive pentose phosphate cycle (Calvin cycle) (module M00165, partly present)
1) CO2 + D-Ribulose 1,5-bisphosphate => 3-Phospho-D-glycerate. Reaction R00024. No gene is listed for this step.
2) 3-Phospho-D-glycerate <=> 3-Phospho-D-glyceroyl phosphate. Reaction R01512 (H5J24_22775), as in step 7 of module M00001.
3) 3-Phospho-D-glyceroyl phosphate <=> D-Glyceraldehyde 3-phosphate. Reaction R01061 (gap), as in step 6 of module M00001.
4) D-Glyceraldehyde 3-phosphate <=> Glycerone phosphate. Reaction R01015 (H5J24_14745), as in step 5 of module M00001.
5) D-Glyceraldehyde 3-phosphate + Glycerone phosphate <=> D-Fructose 1,6-bisphosphate. Reaction R01068 (fbaA), as in step 4 of module M00001.
6) D-Fructose 1,6-bisphosphate => D-Fructose 6-phosphate. D-Fructose 1,6-bisphosphate + H2O <=> D-Fructose 6-phosphate + Orthophosphate (R00762, EC 3.1.3.11). Catalysed by fructose-1,6-bisphosphatase I: fbp (H5J24_04435).
7) D-Fructose 6-phosphate + D-Glyceraldehyde 3-phosphate <=> D-Erythrose 4-phosphate + D-Xylulose 5-phosphate. Reaction R01067 (H5J24_17635, H5J24_17640), as in step 8 of module M00004.
8) D-Erythrose 4-phosphate + Glycerone phosphate => Sedoheptulose 1,7-bisphosphate. Sedoheptulose 1,7-bisphosphate <=> Glycerone phosphate + D-Erythrose 4-phosphate (R01829, EC 4.1.2.13). Catalysed by fructose-bisphosphate aldolase, class II: fbaA.
9) From the product of step 7: D-Erythrose 4-phosphate + D-Fructose 6-phosphate <=> Sedoheptulose 7-phosphate + D-Glyceraldehyde 3-phosphate. Reaction R08575 (fsa), as in step 7 of module M00004.
10) From the product of step 8: Sedoheptulose 1,7-bisphosphate => Sedoheptulose 7-phosphate. Reaction R01845. No gene is listed for this step.
11) Sedoheptulose 7-phosphate + D-Glyceraldehyde 3-phosphate <=> D-Ribose 5-phosphate + D-Xylulose 5-phosphate. Reaction R01641 (H5J24_17635, H5J24_17640), as in step 6 of module M00004.
12) D-Ribose 5-phosphate <=> D-Ribulose 5-phosphate. Reaction R01056 (rpiB), as in step 5 of module M00004.
13) From the product of step 11: D-Xylulose 5-phosphate <=> D-Ribulose 5-phosphate. Reaction R01529 (H5J24_11540), as in step 4 of module M00004.
14) D-Ribulose 5-phosphate => D-Ribulose 1,5-bisphosphate. Reaction R01523. No gene is listed for this step.

## Propanoyl-CoA metabolism, propanoyl-CoA => succinyl-CoA (module M00741, partly present)
1) Propanoyl-CoA => (S)-Methylmalonyl-CoA. Reaction R01859. No gene is listed for this step.
2) (S)-Methylmalonyl-CoA => (R)-Methylmalonyl-CoA. (R)-Methylmalonyl-CoA <=> (S)-Methylmalonyl-CoA (R02765, EC 5.1.99.1). Catalysed by methylmalonyl-CoA/ethylmalonyl-CoA epimerase: mce (H5J24_18560).
3) (R)-Methylmalonyl-CoA <=> Succinyl-CoA (R00833, EC 5.4.99.2). Catalysed by methylmalonyl-CoA mutase: H5J24_08480.

## Further reactions
  Acetyl-CoA => Malonyl-CoA. ATP + Acetyl-CoA + HCO3- <=> ADP + Orthophosphate + Malonyl-CoA (R00742, EC 6.4.1.2). Catalysed by acetyl-CoA carboxylase, biotin carboxylase subunit: accC (H5J24_00455); acetyl-CoA carboxylase carboxyl transferase subunit alpha: H5J24_00385; acetyl-CoA carboxylase biotin carboxyl carrier protein: accB (H5J24_00460).
  Crotonoyl-CoA <=> (S)-3-Hydroxybutanoyl-CoA. (S)-3-Hydroxybutanoyl-CoA <=> Crotonoyl-CoA + H2O (R03026, EC 4.2.1.150). Catalysed by short-chain-enoyl-CoA hydratase: H5J24_05935, H5J24_24300.
  (S)-3-Hydroxybutanoyl-CoA <=> Acetoacetyl-CoA. (S)-3-Hydroxybutanoyl-CoA + NAD+ <=> Acetoacetyl-CoA + NADH + H+ (R01975, EC 1.1.1.35). Catalysed by 3-hydroxyacyl-CoA dehydrogenase: H5J24_04465; 3-hydroxyacyl-CoA dehydrogenase: H5J24_10815.
  Acetoacetyl-CoA <=> Acetyl-CoA. 2 Acetyl-CoA <=> CoA + Acetoacetyl-CoA (R00238, EC 2.3.1.9). Catalysed by acetyl-CoA C-acetyltransferase: H5J24_08555, H5J24_11015, H5J24_21415.
  (2S)-Ethylmalonyl-CoA <=> (2R)-Ethylmalonyl-CoA (R09979, EC 5.1.99.1). Catalysed by methylmalonyl-CoA/ethylmalonyl-CoA epimerase: mce.
  Hydrogen peroxide => Oxygen. 2 Hydrogen peroxide <=> Oxygen + 2 H2O (R00009, EC 1.11.1.6). Catalysed by catalase: H5J24_24305.
  Glycine => Ammonia. Glycine + Tetrahydrofolate + NAD+ <=> 5,10-Methylenetetrahydrofolate + Ammonia + CO2 + NADH + H+ (R01221, EC 1.4.1.27). Catalysed by dihydrolipoyl dehydrogenase: lpdA; glycine cleavage system H protein: gcvH (H5J24_19110).
  Acetate => Acetyl-CoA. ATP + Acetate + CoA <=> AMP + Diphosphate + Acetyl-CoA (R00235, EC 6.2.1.1). Catalysed by acetyl-CoA synthetase: acs (H5J24_13125).
  10-Formyltetrahydrofolate => 5,10-Methenyltetrahydrofolate. 5,10-Methenyltetrahydrofolate + H2O <=> 10-Formyltetrahydrofolate + H+ (R01655, EC 3.5.4.9). Catalysed by methylenetetrahydrofolate dehydrogenase (NADP+) / methenyltetrahydrofolate cyclohydrolase: H5J24_23965.
  5,10-Methenyltetrahydrofolate => 5,10-Methylenetetrahydrofolate. 5,10-Methylenetetrahydrofolate + NADP+ <=> 5,10-Methenyltetrahydrofolate + NADPH (R01220, EC 1.5.1.5). Catalysed by methylenetetrahydrofolate dehydrogenase (NADP+) / methenyltetrahydrofolate cyclohydrolase: H5J24_23965.
  5,10-Methylenetetrahydrofolate => 5-Methyltetrahydrofolate. 5-Methyltetrahydrofolate + NAD+ <=> 5,10-Methylenetetrahydrofolate + NADH + H+ (R07168, EC 1.5.1.54). Catalysed by methylenetetrahydrofolate reductase (NADH): metF (H5J24_19785).
  3-Oxopropanoate => Acetyl-CoA. 3-Oxopropanoate + CoA + NAD+ <=> Acetyl-CoA + CO2 + NADH + H+ (R00705, EC 1.2.1.18, 1.2.1.27). Catalysed by malonate-semialdehyde dehydrogenase (acetylating) / methylmalonate-semialdehyde dehydrogenase: H5J24_05955.
  3-Oxopropanoate => Acetyl-CoA. 3-Oxopropanoate + CoA + NADP+ <=> Acetyl-CoA + CO2 + NADPH + H+ (R00706, EC 1.2.1.18). Catalysed by malonate-semialdehyde dehydrogenase (acetylating) / methylmalonate-semialdehyde dehydrogenase: H5J24_05955.
  Oxaloacetate => Phosphoenolpyruvate. ATP + Oxaloacetate <=> ADP + Phosphoenolpyruvate + CO2 (R00341, EC 4.1.1.49). Catalysed by phosphoenolpyruvate carboxykinase (ATP): pckA (H5J24_20710).
  (S)-Malate <=> Pyruvate + CO2. (S)-Malate + NADP+ <=> Pyruvate + CO2 + NADPH + H+ (R00216, EC 1.1.1.40). Catalysed by malate dehydrogenase (oxaloacetate-decarboxylating)(NADP+): H5J24_19145.
  Dihydrolipoylprotein => Lipoylprotein. Dihydrolipoylprotein + NAD+ <=> Lipoylprotein + NADH + H+ (R03815, EC 1.8.1.4). Catalysed by dihydrolipoyl dehydrogenase: lpdA.
  3-Phospho-D-glycerate => 3-Phosphonooxypyruvate. 3-Phospho-D-glycerate + NAD+ <=> 3-Phosphonooxypyruvate + NADH + H+ (R01513, EC 1.1.1.95). Catalysed by D-3-phosphoglycerate dehydrogenase / 2-oxoglutarate reductase: H5J24_03710, H5J24_11465, H5J24_24265.
  D-Ribose 5-phosphate <=> 5-Phospho-alpha-D-ribose 1-diphosphate. ATP + D-Ribose 5-phosphate <=> AMP + 5-Phospho-alpha-D-ribose 1-diphosphate (R01049, EC 2.7.6.1). Catalysed by ribose-phosphate pyrophosphokinase: H5J24_21700.
  Pyruvate => Acetyl-CoA. Pyruvate + CoA + NAD+ <=> Acetyl-CoA + CO2 + NADH + H+ (R00209, EC 1.2.1.104). Catalysed by pyruvate dehydrogenase E1 component subunit alpha: pdhA (H5J24_11085); pyruvate dehydrogenase E1 component subunit beta: H5J24_02785; dihydrolipoyl dehydrogenase: lpdA; pyruvate dehydrogenase E2 component (dihydrolipoyllysine-residue acetyltransferase): H5J24_11080.
  (S)-3-Hydroxybutanoyl-CoA <=> Acetoacetyl-CoA. (S)-3-Hydroxybutanoyl-CoA + NADP+ <=> Acetoacetyl-CoA + NADPH + H+ (R01976, EC 1.1.1.157). Catalysed by 3-hydroxybutyryl-CoA dehydrogenase: H5J24_04465, H5J24_06925, H5J24_19405.
  D-Glyceraldehyde 3-phosphate => 3-Phospho-D-glycerate. D-Glyceraldehyde 3-phosphate + NADP+ + H2O <=> 3-Phospho-D-glycerate + NADPH + H+ (R01058, EC 1.2.1.9). Catalysed by glyceraldehyde-3-phosphate dehydrogenase (NADP+): H5J24_07020.
  2-Oxoglutarate => Succinyl-CoA. 2-Oxoglutarate + CoA + NAD+ <=> Succinyl-CoA + CO2 + NADH + H+ (R08549, EC 1.2.1.105). Catalysed by 2-oxoglutarate dehydrogenase E1 component: H5J24_08290; dihydrolipoyl dehydrogenase: lpdA; 2-oxoglutarate dehydrogenase E2 component (dihydrolipoamide succinyltransferase): odhB, H5J24_08385.
  alpha-D-Glucose 6-phosphate <=> beta-D-Fructose 6-phosphate (R02740, EC 5.3.1.9). Catalysed by glucose-6-phosphate isomerase: pgi.
  L-Serine => Ammonia + Pyruvate. L-Serine <=> Pyruvate + Ammonia (R00220, EC 4.3.1.17). Catalysed by L-serine dehydratase: H5J24_14890.
  Links beta-D-Glucose and D-Glucono-1,5-lactone. beta-D-Glucose + NAD+ <=> D-Glucono-1,5-lactone + NADH + H+ (R01520, EC 1.1.1.47). Catalysed by glucose 1-dehydrogenase: H5J24_18065.
  Links beta-D-Glucose and D-Glucono-1,5-lactone. beta-D-Glucose + NADP+ <=> D-Glucono-1,5-lactone + NADPH + H+ (R01521, EC 1.1.1.47). Catalysed by glucose 1-dehydrogenase: H5J24_18065.

## Modules complete in this genome
  Cysteine biosynthesis, serine => cysteine (M00021)
  Citrate cycle, first carbon oxidation, oxaloacetate => 2-oxoglutarate (M00010)
  Citrate cycle, second carbon oxidation, 2-oxoglutarate => oxaloacetate (M00011)
  Glyoxylate cycle (M00012)
  Glycolysis, core module involving three-carbon compounds (M00002)
  Pentose phosphate pathway (Pentose phosphate cycle) (M00004)
  PRPP biosynthesis, ribose-5P => PRPP (M00005)
  Pentose phosphate pathway, oxidative phase, glucose-6P => ribulose-5P (M00006)
  Glycolysis (Embden-Meyerhof pathway), glucose => pyruvate (M00001)
  Pentose phosphate pathway, non-oxidative phase, fructose-6P => ribose-5P (M00007)
  Citrate cycle (TCA cycle, Krebs cycle) (M00009)
  Pyruvate oxidation, pyruvate => acetyl-CoA (M00307)
  Methylcitrate cycle (M00982)
